AGORA2 Staphylococcus aureus subsp aureus IS 122: genome-scale metabolic model of Staphylococcus aureus subsp aureus IS 122 (version 2.01)
AGORA2 reconstructs the metabolism of human-associated microbes: drafts from KBase/ModelSEED refined with the DEMETER pipeline (Heinken et al. 2023, PMID 36658342).

The model has 1388 reactions, 1158 metabolites and 811 genes. Metabolites by compartment: cytosol 999, extracellular space 159.

Subsystems (reactions, genes):
- Transport, extracellular: 181, 138
- Exchange/demand reaction: 176, 108
- Glycerophospholipid metabolism: 160, 21
- Fatty acid synthesis: 124, 11
- Cell wall biosynthesis: 74, 32
- Nucleotide interconversion: 67, 30
- Valine, leucine, and isoleucine metabolism: 33, 27
- Glycolysis/gluconeogenesis: 33, 32
- Ubiquinone and other terpenoid-quinone biosynthesis: 24, 11
- Arginine and proline metabolism: 24, 24
- Folate metabolism: 24, 18
- Pyrimidine synthesis: 23, 14
- Pyruvate metabolism: 22, 25
- Glycine, serine, alanine, and threonine metabolism: 22, 23
- Citric acid cycle: 21, 21
- Pentose phosphate pathway: 20, 19
- Methionine and cysteine metabolism: 19, 20
- Peptide metabolism: 18, 3
- Histidine metabolism: 17, 16
- Vitamin B2 metabolism: 14, 13
- Aminosugar metabolism: 13, 16
- Reactions with no subsystem: 13, 19
- Thiamine metabolism: 12, 9
- Vitamin B12 metabolism: 11, 3
- CoA synthesis: 11, 10
- Purine synthesis: 11, 11
- Phenylalanine metabolism: 11, 13
- Purine catabolism: 10, 9
- Heme synthesis: 10, 10
- Pyrimidine catabolism: 10, 4
- NAD metabolism: 10, 8
- Galactose metabolism: 9, 8
- Tryptophan metabolism: 9, 14
- Fatty acid oxidation: 9, 8
- Lysine metabolism: 8, 8
- Alanine and aspartate metabolism: 8, 9
- Terpenoid backbone biosynthesis: 8, 5
- Glutamate metabolism: 7, 8
- Glyoxylate and dicarboxylate metabolism: 7, 9
- Glutathione metabolism: 6, 4
- Urea cycle: 6, 7
- Cholesterol metabolism: 6, 5
- Fructose and mannose metabolism: 6, 6
- Propanoate metabolism: 5, 7
- Butanoate metabolism: 5, 5
- Squalene and cholesterol synthesis: 5, 5
- Starch and sucrose metabolism: 5, 3
- Unassigned: 5, 4
- Beta-alanine metabolism: 4, 3
- Drug metabolism: 4, 3
- Nucleotide salvage pathway: 4, 4
- Biotin metabolism: 4, 5
- Pentose and glucuronate interconversions: 3, 3
- Tetrahydrobiopterin metabolism: 3, 2
- Naphthalene degradation: 3, 1
- Inositol phosphate metabolism: 3, 1
- Tyrosine metabolism: 3, 5
- ROS detoxification: 3, 8
- Polycyclic aromatic hydrocarbon degradation: 2, 1
- Vitamin B6 metabolism: 2, 3
- Aminobenzoate degradation: 2, 2
- Methane metabolism: 2, 2
- Oxidative phosphorylation: 2, 5
- tRNA Charging: 2, 2
- Nitrogen metabolism: 2, 1
- Sulfur metabolism: 2, 4
- Benzoate degradation: 1, 1
- Miscellaneous: 1, 0
- Selenoamino acid metabolism: 1, 1
- Biosynthesis of siderophore group nonribosomal peptides: 1, 1
- Lipoate metabolism: 1, 2
- Others: 1, 1